Transport in Helicobacter rodentium ATCC 700285
Subsystem of EMBL GEMs Helicobacter rodentium ATCC 700285, a genome-scale metabolic model of Helicobacter rodentium ATCC 700285. It holds 47 reactions and 36 genes.
The model file names no subsystems; reactions are grouped by the subsystem or pathway that their identifiers have in BiGG, VMH, KEGG or MetaCyc, so a group may be only a fragment of its pathway.

reaction | equation | compartment | EC | gene rule | PMID
2 Phosphoglycolate transport inout via proton symport | H+ [extracellular space] + 2-Phosphoglycolate [extracellular space] <-> 2-Phosphoglycolate [cytosol] + H+ [cytosol] | several | - | - | -
5 Methylthio D ribose transport inout via proton symport | 5-Methylthio-D-ribose [extracellular space] + H+ [extracellular space] <-> 5-Methylthio-D-ribose [cytosol] + H+ [cytosol] | several | - | - | -
L arabinitol transport via passive diffusion | L Arabinitol [extracellular space] <-> L Arabinitol [cytosol] | several | - | - | -
4 aminobenzoate extracellular to cytosol | 4-Aminobenzoate [extracellular space] <-> 4-Aminobenzoate [cytosol] | several | - | - | -
Adenosine transport in via proton symport | Adenosine [extracellular space] + H+ [extracellular space] -> Adenosine [cytosol] + H+ [cytosol] | several | - | - | -
L-alanine transport via ABC system | ATP [cytosol] + H2O [cytosol] + L-Alanine [extracellular space] -> ADP [cytosol] + L-Alanine [cytosol] + H+ [cytosol] + Phosphate [cytosol] | several | - | BS85_RS0108885 [WP_026944475_1] and WP_026944476.1 and BS85_RS0108895 [WP_026944477_1] and WP_026944478.1 and BS85_RS0108905 [WP_026944479_1] | -
L asparagine reversible transport via proton symport | L-Asparagine [extracellular space] + H+ [extracellular space] <-> L-Asparagine [cytosol] + H+ [cytosol] | several | - | BS85_RS0108325 [WP_026944378_1] | -
L aspartate reversible transport via proton symport | L-Aspartate [extracellular space] + H+ [extracellular space] <-> L-Aspartate [cytosol] + H+ [cytosol] | several | - | BS85_RS0108325 [WP_026944378_1] | -
Cadmium transport out via ABC system | ATP [cytosol] + Cadmium [cytosol] + H2O [cytosol] -> ADP [cytosol] + H+ [cytosol] + Phosphate [cytosol] + Cadmium [extracellular space] | several | 3.6.3.46 | BS85_RS0108695 [WP_026944442_1] or BS85_RS0103080 [WP_051604660_1] | -
Citrate transport in via Mn complex | Citrate [extracellular space] + H+ [extracellular space] + Mn2+ [extracellular space] -> Citrate [cytosol] + H+ [cytosol] + Mn2+ [cytosol] | several | - | - | -
Citrate transport in via Ni complex | Citrate [extracellular space] + H+ [extracellular space] + Nickel [extracellular space] -> Citrate [cytosol] + H+ [cytosol] + Nickel [cytosol] | several | - | - | -
Citrate transport in via Zn complex | Citrate [extracellular space] + H+ [extracellular space] + Zinc [extracellular space] -> Citrate [cytosol] + H+ [cytosol] + Zinc [cytosol] | several | - | - | -
Cobalt transport via ABC system | ATP [cytosol] + H2O [cytosol] + Co2+ [extracellular space] -> ADP [cytosol] + Co2+ [cytosol] + H+ [cytosol] + Phosphate [cytosol] | several | - | - | -
Copper export via ATPase | ATP [cytosol] + Cu2+ [cytosol] + H2O [cytosol] -> ADP [cytosol] + H+ [cytosol] + Phosphate [cytosol] + Cu2+ [extracellular space] | several | 3.6.3.4 | BS85_RS0107045 [WP_026944171_1] or BS85_RS0108200 [WP_026944358_1] | -
Cys Gly transport in via symport | Cys-Gly [extracellular space] + H+ [extracellular space] -> Cys-Gly [cytosol] + H+ [cytosol] | several | - | - | -
D-alanine transport via proton symport | D-Alanine [extracellular space] + H+ [extracellular space] <-> D-Alanine [cytosol] + H+ [cytosol] | several | - | BS85_RS0107820 [WP_026944301_1] | -
Dodecanoate transport via proton symport | Dodecanoate (n-C12:0) [periplasm] + H+ [periplasm] -> Dodecanoate (n-C12:0) [cytosol] + H+ [cytosol] | several | - | - | -
Iron (II) transport via ABC system | ATP [cytosol] + H2O [cytosol] + Fe2+ [extracellular space] -> ADP [cytosol] + Fe2+ [cytosol] + H+ [cytosol] + Phosphate [cytosol] | several | - | feoB [WP_026943210_1] | -
Folate transport via proton simport | H+ [extracellular space] + Folate [extracellular space] <-> H+ [cytosol] + Folate [cytosol] | several | - | - | -
Glucose 1 phosphate transport via phosphate antiport | 2 Phosphate [cytosol] + D-Glucose 1-phosphate [extracellular space] -> D-Glucose 1-phosphate [cytosol] + 2 Phosphate [extracellular space] | several | - | - | -
D-glucuronate transport via proton symport, reversible | D-Glucuronate [extracellular space] + H+ [extracellular space] <-> D-Glucuronate [cytosol] + H+ [cytosol] | several | - | - | -
L-glutamine transport via ABC system | ATP [cytosol] + H2O [cytosol] + L-Glutamine [extracellular space] -> ADP [cytosol] + L-Glutamine [cytosol] + H+ [cytosol] + Phosphate [cytosol] | several | 3.6.3.21 | BS85_RS0100140 [WP_026943003_1] and BS85_RS0106065 [WP_026944011_1] and BS85_RS0106070 [WP_026944012_1] and BS85_RS0106055 [WP_051604723_1] | -
L-glutamate transport via ABC system | ATP [cytosol] + H2O [cytosol] + L-Glutamate [extracellular space] -> ADP [cytosol] + L-Glutamate [cytosol] + H+ [cytosol] + Phosphate [cytosol] | several | 3.6.3.21 | BS85_RS0101070 [WP_026943165_1] and BS85_RS0101075 [WP_026943166_1] | -
L glutamate transport via proton symport  reversible | L-Glutamate [extracellular space] + H+ [extracellular space] <-> L-Glutamate [cytosol] + H+ [cytosol] | several | - | gltS [WP_026944518_1] | -
Hexadecanoate transport via proton symport | H+ [periplasm] + Hexadecanoate (n-C16:0) [periplasm] -> H+ [cytosol] + Hexadecanoate (n-C16:0) [cytosol] | several | - | BS85_RS0102510 [WP_026943423_1] | -
L-isoleucine transport via ABC system | ATP [cytosol] + H2O [cytosol] + L-Isoleucine [extracellular space] -> ADP [cytosol] + H+ [cytosol] + L-Isoleucine [cytosol] + Phosphate [cytosol] | several | - | BS85_RS0108885 [WP_026944475_1] and WP_026944476.1 and BS85_RS0108895 [WP_026944477_1] and WP_026944478.1 and BS85_RS0108905 [WP_026944479_1] | -
L-leucine transport via ABC system | ATP [cytosol] + H2O [cytosol] + L-Leucine [extracellular space] -> ADP [cytosol] + H+ [cytosol] + L-Leucine [cytosol] + Phosphate [cytosol] | several | - | BS85_RS0108885 [WP_026944475_1] and WP_026944476.1 and BS85_RS0108895 [WP_026944477_1] and WP_026944478.1 and BS85_RS0108905 [WP_026944479_1] | -
Malate HNa lactate antiporter | L-Lactate [cytosol] + Sodium [cytosol] + 2 H+ [extracellular space] + L-Malate [extracellular space] -> 2 H+ [cytosol] + L-Malate [cytosol] + L-Lactate [extracellular space] + Sodium [extracellular space] | several | - | BS85_RS0101045 [WP_026943160_1] | -
L malate reversible transport via proton symport | H+ [extracellular space] + L-Malate [extracellular space] <-> H+ [cytosol] + L-Malate [cytosol] | several | - | BS85_RS0108325 [WP_026944378_1] | -
MAN1P transport inout via proton symport | H+ [extracellular space] + D-Mannose 1-phosphate [extracellular space] <-> H+ [cytosol] + D-Mannose 1-phosphate [cytosol] | several | - | - | -
L-methionine transport via ABC system | ATP [cytosol] + H2O [cytosol] + L-Methionine [extracellular space] -> ADP [cytosol] + H+ [cytosol] + L-Methionine [cytosol] + Phosphate [cytosol] | several | - | BS85_RS0109175 [WP_026944525_1] and BS85_RS0109750 [WP_026944621_1] and BS85_RS0109755 [WP_026944622_1] | -
Molybdate transport via ABC system | ATP [cytosol] + H2O [cytosol] + Molybdate [extracellular space] -> ADP [cytosol] + H+ [cytosol] + Molybdate [cytosol] + Phosphate [cytosol] | several | 3.6.3.29 | BS85_RS0107325 [WP_026944218_1] and modB [WP_026944219_1] and modA [WP_034551410_1] and WP_051604735.1 | -
Sodium proton antiporter (H:NA is 2) | Sodium [cytosol] + 2 H+ [extracellular space] -> 2 H+ [cytosol] + Sodium [extracellular space] | several | - | BS85_RS0107415 [WP_026944234_1] | -
O-antigen unit (O5) translocase | H+ [periplasm] + Undecaprenyl diphosphate galactose-rhamnose-mannose-abequose-acetyl [cytosol] -> H+ [cytosol] + Undecaprenyl diphosphate galactose-rhamnose-mannose-abequose-acetyl [periplasm] | several | - | - | -
O-antigen unit (O5) translocase | Undecaprenyl diphosphate galactose-rhamnose-mannose-abequose-acetyl [periplasm] -> Undecaprenyl diphosphate galactose-rhamnose-mannose-abequose-acetyl [extracellular space] | several | - | - | -
Octadecanoate transport via proton symport | H+ [periplasm] + Octadecanoate (n-C18:0) [periplasm] -> H+ [cytosol] + Octadecanoate (n-C18:0) [cytosol] | several | - | - | -
Octadecenoate transport via proton symport | H+ [periplasm] + Octadecenoate (n-C18:1) [periplasm] -> H+ [cytosol] + Octadecenoate (n-C18:1) [cytosol] | several | - | - | -
Phosphate transport via ABC system | ATP [cytosol] + H2O [cytosol] + Phosphate [extracellular space] -> ADP [cytosol] + H+ [cytosol] + 2 Phosphate [cytosol] | several | 3.6.3.27 | BS85_RS0106535 [WP_026944093_1] or (BS85_RS0106535 [WP_026944093_1] and BS85_RS0106540 [WP_026944094_1] and BS85_RS10430 [WP_034551339_1] and BS85_RS10425 [WP_051604725_1]) | -
Phosphate transport in/out via three Na+ symporter | 3 Sodium [extracellular space] + Phosphate [extracellular space] -> 3 Sodium [cytosol] + Phosphate [cytosol] | several | - | WP_026944322.1 | -
D O Phosphoserine transport inout via proton symport | H+ [extracellular space] + D-O-Phosphoserine [extracellular space] <-> H+ [cytosol] + D-O-Phosphoserine [cytosol] | several | - | - | -
L serine reversible transport via proton symport | H+ [extracellular space] + L-Serine [extracellular space] <-> H+ [cytosol] + L-Serine [cytosol] | several | - | BS85_RS0102515 [WP_026943424_1] | -
Sulfur diffusion | Sulfur [extracellular space] <-> Sulfur [cytosol] | several | - | none (spontaneous) | -
Sulfate transport via ABC system | ATP [cytosol] + H2O [cytosol] + Sulfate [extracellular space] -> ADP [cytosol] + H+ [cytosol] + Phosphate [cytosol] + Sulfate [cytosol] | several | 3.6.3.25 | BS85_RS0107325 [WP_026944218_1] and modB [WP_026944219_1] and modA [WP_034551410_1] and WP_051604735.1 | -
Thymine transport inout via proton symport | H+ [extracellular space] + Thymine [extracellular space] <-> H+ [cytosol] + Thymine [cytosol] | several | - | - | -
L tryptophan reversible transport via proton symport | H+ [extracellular space] + L-Tryptophan [extracellular space] <-> H+ [cytosol] + L-Tryptophan [cytosol] | several | - | BS85_RS0108060 [WP_026944334_1] | -
Thiosulfate transport via ABC system | ATP [cytosol] + H2O [cytosol] + Thiosulfate [extracellular space] -> ADP [cytosol] + H+ [cytosol] + Phosphate [cytosol] + Thiosulfate [cytosol] | several | 3.6.3.25 | BS85_RS0107325 [WP_026944218_1] and modB [WP_026944219_1] and modA [WP_034551410_1] and WP_051604735.1 | -
L-valine transport via ABC system | ATP [cytosol] + H2O [cytosol] + L-Valine [extracellular space] -> ADP [cytosol] + H+ [cytosol] + Phosphate [cytosol] + L-Valine [cytosol] | several | - | BS85_RS0108885 [WP_026944475_1] and WP_026944476.1 and BS85_RS0108895 [WP_026944477_1] and WP_026944478.1 and BS85_RS0108905 [WP_026944479_1] | -

Genes: BS85_RS0108885, WP_026944476.1, BS85_RS0108895, WP_026944478.1, BS85_RS0108905, BS85_RS0108325, BS85_RS0108695, BS85_RS0103080, BS85_RS0107045, BS85_RS0108200, BS85_RS0107820, feoB, BS85_RS0100140, BS85_RS0106065, BS85_RS0106070, BS85_RS0106055, BS85_RS0101070, BS85_RS0101075, gltS, BS85_RS0102510, BS85_RS0101045, BS85_RS0109175, BS85_RS0109750, BS85_RS0109755, BS85_RS0107325, modB, modA, WP_051604735.1, BS85_RS0107415, BS85_RS0106535, BS85_RS0106540, BS85_RS10430, BS85_RS10425, WP_026944322.1, BS85_RS0102515, BS85_RS0108060